Pyrimidine catabolism in Escherichia coli O103H25 str CVM9340
Subsystem of AGORA2 Escherichia coli O103H25 str CVM9340, a genome-scale metabolic model of Escherichia coli O103H25 str CVM9340, version 2.01. It holds 16 reactions and 18 genes.

reaction | equation | compartment | EC | gene rule | PMID
2DOHMC5DPT: ATP:2-deoxy-5-hydroxymethylcytidine-5-diphosphate phosphotransferase | 2-Deoxy-5-hydroxymethylcytidine-5-diphosphate + ATP <=> 2-Deoxy-5-hydroxymethylcytidine-5-triphosphate + ADP | cytosol | - | WP_000963837.1 | -
CSND: Cytosine Deaminase | cytosine + H2O + H+ => Ammonium + uracil | cytosol | 3.5.4.1 | BD78_RS21230 or WP_001299008.1 | -
PYNP2r: Pyrimidine-Nucleoside Phosphorylase (Uracil) | phosphate + Uridine <=> alpha-D-Ribose 1-phosphate + uracil | cytosol | 2.4.2.2, 2.4.2.3 | WP_000045180.1 or BD78_RS18935 | -
DCTPAH: dCTP aminohydrolase (dUMP-forming) | dCTP + 2 H2O => dUMP + Ammonium + Diphosphate | cytosol | - | WP_000553555.1 or BD78_RS22115 | -
NTD1: 5-Nucleotidase (dUMP) | dUMP + H2O => Deoxyuridine + phosphate | cytosol | 3.1.3.5, 3.1.3.89 | BD78_RS08115 or BD78_RS24565 | -
DHPM1: Dihydropyrimidinase (5, 6-Dihydrouracil) | 5,6-dihydrouracil + H2O => N-carbamoyl-beta-alaninate + H+ | cytosol | 3.5.2.2 | BD78_RS03785 | -
DHPM2: Dihydropyrimidinase (Dihydrothymine) | 5,6-dihydrothymine + H2O => 3-Ureidoisobutyrate + H+ | cytosol | 3.5.2.2 | BD78_RS03785 | -
DUTPDP: DUTP Diphosphatase | dUTP + H2O => dUMP + H+ + Diphosphate | cytosol | 3.6.1.-, 3.6.1.23, 3.6.1.9 | (WP_000976070.1 or BD78_RS01935) or (WP_001305111.1 or BD78_RS14550 or WP_000892317.1) | -
MCSNAH1r: 5-Methylcytosine aminohydrolase | 5-Methylcytosine + H2O + H+ => Ammonium + Thymine | cytosol | 3.5.4.1 | WP_001299008.1 or BD78_RS21230 | -
TMDPP: Thymidine Phosphorylase | phosphate + Thymidine <=> 2-Deoxy-D-ribose 1-phosphate + Thymine | cytosol | 2.4.2.2, 2.4.2.4 | WP_000477832.1 or BD78_RS10180 | -
NTD2: 5-Nucleotidase (UMP) | H2O + UMP => phosphate + Uridine | cytosol | 3.1.3.5 | BD78_RS08115 | -
NTD3: 5-Nucleotidase (dCMP) | dCMP + H2O => Deoxycytidine + phosphate | cytosol | 3.1.3.5, 3.1.3.89 | BD78_RS08115 | -
DCYTD: Deoxycytidine Deaminase | Deoxycytidine + H2O + H+ => Deoxyuridine + Ammonium | cytosol | 3.5.4.5 | (BD78_RS22115 or WP_000553555.1) or BD78_RS07925 | -
NTD4: 5-Nucleotidase (CMP) | CMP + H2O => Cytidine + phosphate | cytosol | 3.1.3.5, 3.1.3.91 | BD78_RS08115 | -
CYTD: Cytidine Deaminase | Cytidine + H2O + H+ => Ammonium + Uridine | cytosol | 3.5.4.5 | (WP_000553555.1 or BD78_RS22115) or BD78_RS07925 | -
NTD5: 5-Nucleotidase (dTMP) | dTMP + H2O => phosphate + Thymidine | cytosol | 3.1.3.35, 3.1.3.5, 3.1.3.89 | BD78_RS08115 | -